Cardiolipin Biosynthesis CL(16:1(9Z)/16:1(9Z)/20:4(5Z,8Z,11Z,14Z)/22:6(4Z,7Z,10Z,13Z,16Z,19Z)) (SMP0069021, PW070034)

Organism: Mus musculus
Category: Metabolic

Reactions
1. NADH + Dihydroxyacetone phosphate + Hydrogen Ion => NAD + Glycerol 3-phosphate; enzyme: Glycerol-3-phosphate dehydrogenase [NAD(+)], cytoplasmic (Gpd1)
2. Palmitoleyl-CoA + Glycerol 3-phosphate => Coenzyme A + LPA(16:1(9Z)/0:0); enzyme: Glycerol-3-phosphate acyltransferase 1, mitochondrial (Gpam)
3. LPA(16:1(9Z)/0:0) + Palmitoleyl-CoA => Coenzyme A + PA(16:1(9Z)/16:1(9Z)); enzyme: 1-acyl-sn-glycerol-3-phosphate acyltransferase epsilon (Agpat5)
4. Transport: PA(16:1(9Z)/16:1(9Z)) [Mitochondrial Outer Membrane] => PA(16:1(9Z)/16:1(9Z)) [Mitochondrial Inner Membrane]
5. Cytidine triphosphate + PA(16:1(9Z)/16:1(9Z)) => CDP-DG(16:1(9Z)/16:1(9Z)) + Pyrophosphate; enzyme: Phosphatidate cytidylyltransferase 2 (Cds2); EC 2.7.7.41
6. CDP-DG(16:1(9Z)/16:1(9Z)) + Glycerol 3-phosphate => Cytidine monophosphate + PGP(16:1(9Z)/16:1(9Z)); enzyme: CDP-diacylglycerol--glycerol-3-phosphate 3-phosphatidyltransferase, mitochondrial (Pgs1); EC 2.7.8.5
7. PGP(16:1(9Z)/16:1(9Z)) + Water => PG(16:1(9Z)/16:1(9Z)) + Phosphate; enzyme: Phosphatidylglycerophosphatase and protein-tyrosine phosphatase 1 (Ptpmt1)
8. CDP-DG(20:4(5Z,8Z,11Z,14Z)/22:6(4Z,7Z,10Z,13Z,16Z,19Z)) + PG(16:1(9Z)/16:1(9Z)) => Cytidine monophosphate + CL(16:1(9Z)/16:1(9Z)/20:4(5Z,8Z,11Z,14Z)/22:6(4Z,7Z,10Z,13Z,16Z,19Z)); enzyme: Cardiolipin synthase (CMP-forming) (Crls1)

Linked pathways
Glycolysis via Dihydroxyacetone phosphate

Proteins
Glycerol-3-phosphate acyltransferase 1, mitochondrial (Gpam, Q61586); Phosphatidylglycerophosphatase and protein-tyrosine phosphatase 1 (Ptpmt1, Q66GT5); CDP-diacylglycerol--glycerol-3-phosphate 3-phosphatidyltransferase, mitochondrial (Pgs1, Q8BHF7); Phosphatidate cytidylyltransferase 2 (Cds2, Q99L43); 1-acyl-sn-glycerol-3-phosphate acyltransferase epsilon (Agpat5, Q9D1E8); Cardiolipin synthase (CMP-forming) (Crls1, Q80ZM8); Glycerol-3-phosphate dehydrogenase [NAD(+)], cytoplasmic (Gpd1, P13707)

Metabolites
CDP-DG(16:1(9Z)/16:1(9Z)); CDP-DG(20:4(5Z,8Z,11Z,14Z)/22:6(4Z,7Z,10Z,13Z,16Z,19Z)); CL(16:1(9Z)/16:1(9Z)/20:4(5Z,8Z,11Z,14Z)/22:6(4Z,7Z,10Z,13Z,16Z,19Z)); Coenzyme A; Cytidine monophosphate; Cytidine triphosphate; Dihydroxyacetone phosphate; Glycerol 3-phosphate; Hydrogen Ion; LPA(16:1(9Z)/0:0); NAD; NADH; PA(16:1(9Z)/16:1(9Z)); PG(16:1(9Z)/16:1(9Z)); PGP(16:1(9Z)/16:1(9Z)); Palmitoleyl-CoA; Phosphate; Pyrophosphate; Water

Description
Cardiolipin (CL) is an important component of the inner mitochondrial membrane where it constitutes about 20% of the total lipid composition. It is essential for the optimal function of numerous enzymes that are involved in mitochondrial energy metabolism (Wikipedia). Cardiolipin biosynthesis occurs mainly in the mitochondria, but there also exists an alternative synthesis route for CDP-diacylglycerol that takes place in the endoplasmic reticulum. This second route may supplement this pathway. All membrane-localized enzymes are coloured dark green in the image. First, dihydroxyacetone phosphate (or glycerone phosphate) from glycolysis is used by the cytosolic enzyme glycerol-3-phosphate dehydrogenase [NAD(+)] to synthesize sn-glycerol 3-phosphate. Second, the mitochondrial outer membrane enzyme glycerol-3-phosphate acyltransferase esterifies an acyl-group to the sn-1 position of sn-glycerol 3-phosphate to form 1-acyl-sn-glycerol 3-phosphate (lysophosphatidic acid or LPA). Third, the enzyme 1-acyl-sn-glycerol-3-phosphate acyltransferase converts LPA into phosphatidic acid (PA or 1,2-diacyl-sn-glycerol 3-phosphate) by esterifying an acyl-group to the sn-2 position of the glycerol backbone. PA is then transferred to the inner mitochondrial membrane to continue cardiolipin synthesis. Fourth, magnesium-dependent phosphatidate cytidylyltransferase catalyzes the conversion of PA into CDP-diacylglycerol. Fifth, CDP-diacylglycerol--glycerol-3-phosphate 3-phosphatidyltransferase synthesizes phosphatidylglycerophosphate (PGP). Sixth, phosphatidylglycerophosphatase and protein-tyrosine phosphatase dephosphorylates PGP to form phosphatidylglycerol (PG). Last, cardiolipin synthase catalyzes the synthesis of cardiolipin by transferring a phosphatidyl group from a second CDP-diacylglycerol to PG. It requires a divalent metal cation cofactor.